AGORA2 Streptococcus agalactiae GB00002: Sulfur metabolism
Organism: Streptococcus agalactiae GB00002
5 reactions and 11 genes.

- S-Alkyl-L-cysteine S-oxide <-> 2-aminoacrylic acid + Alkyl sulfenate in the cytosol. S-Alkyl-L-cysteine S-oxide alkyl-sulfenate-lyase, encoded by WP_000568323.1 or SAG0300_RS119210.
- 2 Aryl thiol + Hydroperoxide <-> H2O + alcohol + Oxidized thiol-containing reductant (R-S-S-R) in the cytosol. thiol-containing-reductant:hydroperoxide oxidoreductase, encoded by WP_000060536.1.
- Acetoacetate + Coenzyme M + NADP+ <-> CO2 + NADPH + 2-(2-Oxopropylthio)ethanesulfonate in the cytosol. 2-mercaptoethanesulfonate,acetoacetate:NADP+ oxidoreductase, encoded by WP_000272351.1.
- H+ + NADPH + Oxidized thioredoxin <-> NADP+ + Reduced thioredoxin in the cytosol. Thioredoxin reductase (EC 1.8.1.9), encoded by SAG0300_RS116285 or SAG0300_RS113105. MetaNetX MNXR84310.
- 2 Reduced glutathione + thiosulfate(2-) <-> Oxidized glutathione + Hydrogen sulfide + Sulfite in the cytosol. Thiosulfate thiol sulfurtransferase, encoded by SAG0300_RS113795 or WP_000173346.1 or WP_000863499.1 or WP_000638895.1 or WP_000639602.1. MetaNetX MNXR84885.

Genes: WP_000568323.1, SAG0300_RS119210, WP_000060536.1, WP_000272351.1, SAG0300_RS116285, SAG0300_RS113105, SAG0300_RS113795, WP_000173346.1, WP_000863499.1, WP_000638895.1, WP_000639602.1